protein (wtscott31/megasphaera-mjr8396c-gem): thioredoxin pathway
Organism: an organism or community that the file does not name
3 reactions and 1 gene.

- H+ + NADPH + trdox => NADP + trdrd in the cytosol. NADPH:oxidized-thioredoxin oxidoreductase (EC 1.8.1.9), encoded by WP_038445293.1. KEGG R02016; MetaNetX MNXR104766.
- NADPH + S-Glutathionyl-L-cysteine => NADP + L-Cysteine + GSH in the cytosol. L-cysteine,glutathione:NADP+ oxidoreductase (disulfide-forming) (EC 1.8.1.9), encoded by WP_038445293.1. KEGG R00900; MetaNetX MNXR106738.
- 2 H+ + 2 NADPH + Methylselenic acid => 2 H2O + 2 NADP + Methaneselenol in the cytosol. methaneselenol:NADP+ oxidoreductase (EC 1.8.1.9), encoded by WP_038445293.1.